Propanoate metabolism - Mycolicibacterium smegmatis INHR2
KEGG pathway msh00640
Organism: Mycolicibacterium smegmatis INHR2 (Prokaryotes > Bacteria > Actinomycetota > Mycolicibacterium)
The steps and any description are KEGG's general ones. This genome's genes are matched to them by orthology.
Class: Metabolism > Carbohydrate metabolism

Propanoyl-CoA metabolism, propanoyl-CoA => succinyl-CoA (module M00741, complete in this genome):
1) Propanoyl-CoA => (S)-Methylmalonyl-CoA. ATP + Propanoyl-CoA + HCO3- <=> ADP + Orthophosphate + (S)-Methylmalonyl-CoA (R01859, EC 6.4.1.3). Catalysed by acetyl-CoA/propionyl-CoA/long-chain acyl-CoA carboxylase, biotin carboxylase, biotin carboxyl carrier protein: LI98_09010; acetyl-CoA/propionyl-CoA carboxylase carboxyl transferase subunit: LI98_21465; propionyl-CoA/long-chain acyl-CoA carboxylase carboxyl transferase subunit: LI98_09040; acyl-CoA carboxylase epsilon subunit: LI98_09035.
2) (S)-Methylmalonyl-CoA <=> (R)-Methylmalonyl-CoA. (R)-Methylmalonyl-CoA <=> (S)-Methylmalonyl-CoA (R02765, EC 5.1.99.1). Catalysed by methylmalonyl-CoA/ethylmalonyl-CoA epimerase: LI98_24345.
3) (R)-Methylmalonyl-CoA <=> Succinyl-CoA (R00833, EC 5.4.99.2). Catalysed by methylmalonyl-CoA mutase: LI98_15715, LI98_15720; methylmalonyl-CoA mutase, N-terminal domain: LI98_24150; methylmalonyl-CoA mutase, C-terminal domain: LI98_24145.

Further reactions:
- Propanoyl-CoA <=> Propenoyl-CoA. Propanoyl-CoA + Oxygen <=> Propenoyl-CoA + Hydrogen peroxide (R12356, EC 1.3.3.6). Catalysed by acyl-CoA oxidase: LI98_22150.
- Propenoyl-CoA <=> 3-Hydroxypropionyl-CoA. 3-Hydroxypropionyl-CoA <=> Propenoyl-CoA + H2O (R03045, EC 4.2.1.17). Catalysed by enoyl-CoA hydratase: LI98_26105, LI98_23295, LI98_15620, LI98_05205, LI98_11580; 3-hydroxyacyl-CoA dehydrogenase / enoyl-CoA hydratase / 3-hydroxybutyryl-CoA epimerase: LI98_28295.
- 3-Oxopropanoate => Acetyl-CoA. 3-Oxopropanoate + CoA + NAD+ <=> Acetyl-CoA + CO2 + NADH + H+ (R00705, EC 1.2.1.18, 1.2.1.27). Catalysed by malonate-semialdehyde dehydrogenase (acetylating) / methylmalonate-semialdehyde dehydrogenase: LI98_07485, LI98_12190.
- 3-Oxopropanoate => Acetyl-CoA. 3-Oxopropanoate + CoA + NADP+ <=> Acetyl-CoA + CO2 + NADPH + H+ (R00706, EC 1.2.1.18). Catalysed by malonate-semialdehyde dehydrogenase (acetylating) / methylmalonate-semialdehyde dehydrogenase: LI98_07485, LI98_12190.
- 2-Methylcitrate => (Z)-But-2-ene-1,2,3-tricarboxylate. 2-Methylcitrate <=> (Z)-But-2-ene-1,2,3-tricarboxylate + H2O (R04424, EC 4.2.1.79). Catalysed by 2-methylcitrate dehydratase: LI98_32850.
- (2S,3R)-3-Hydroxybutane-1,2,3-tricarboxylate <=> Succinate. (2S,3R)-3-Hydroxybutane-1,2,3-tricarboxylate <=> Pyruvate + Succinate (R00409, EC 4.1.3.30). Catalysed by methylisocitrate lyase: LI98_32855.
- Propanoyl-CoA <=> Propionyladenylate. Propionyladenylate + CoA <=> AMP + Propanoyl-CoA (R00926, EC 6.2.1.1, 6.2.1.17). Catalysed by acetyl-CoA synthetase: LI98_27950, LI98_03560, LI98_19810, LI98_30565; propionyl-CoA synthetase: prpE (LI98_26705).
- Propionyladenylate <=> Propanoate. ATP + Propanoate <=> Diphosphate + Propionyladenylate (R01354, EC 6.2.1.1, 6.2.1.17). Catalysed by acetyl-CoA synthetase: LI98_27950, LI98_03560, LI98_19810, LI98_30565; propionyl-CoA synthetase: prpE.
- Propanoate <=> Propanoyl-CoA. ATP + Propanoate + CoA <=> ADP + Orthophosphate + Propanoyl-CoA (R00920, EC 6.2.1.13). Catalysed by acetate---CoA ligase (ADP-forming): LI98_03300.
- Propanoyl phosphate <=> Propanoyl-CoA. Propanoyl-CoA + Orthophosphate <=> Propanoyl phosphate + CoA (R00921, EC 2.3.1.8). Catalysed by phosphate acetyltransferase: LI98_03890.
- Thiamin diphosphate + 2-Oxobutanoate => 2-(alpha-Hydroxypropyl)thiamine diphosphate. 2-Oxobutanoate + Thiamin diphosphate <=> 2-(alpha-Hydroxypropyl)thiamine diphosphate + CO2 (R10996, EC 1.2.4.4). Catalysed by 2-oxoisovalerate dehydrogenase E1 component subunit alpha: LI98_23310; 2-oxoisovalerate dehydrogenase E1 component subunit beta: LI98_23305; 2-oxoisovalerate dehydrogenase E1 component: LI98_12285.
- 2-(alpha-Hydroxypropyl)thiamine diphosphate + Enzyme N6-(lipoyl)lysine <=> Enzyme N6-(S-propyldihydrolipoyl)lysine + Thiamin diphosphate (R10997, EC 1.2.4.4). Catalysed by 2-oxoisovalerate dehydrogenase E1 component subunit alpha: LI98_23310; 2-oxoisovalerate dehydrogenase E1 component subunit beta: LI98_23305; 2-oxoisovalerate dehydrogenase E1 component: LI98_12285.
- Enzyme N6-(S-propyldihydrolipoyl)lysine => Enzyme N6-(dihydrolipoyl)lysine + Propanoyl-CoA. Propanoyl-CoA + Enzyme N6-(dihydrolipoyl)lysine <=> CoA + Enzyme N6-(S-propyldihydrolipoyl)lysine (R10998, EC 2.3.1.168). Catalysed by 2-oxoisovalerate dehydrogenase E2 component (dihydrolipoyl transacylase): LI98_23300.
- Enzyme N6-(dihydrolipoyl)lysine => Enzyme N6-(lipoyl)lysine. Enzyme N6-(dihydrolipoyl)lysine + NAD+ <=> Enzyme N6-(lipoyl)lysine + NADH + H+ (R07618, EC 1.8.1.4). Catalysed by dihydrolipoyl dehydrogenase: LI98_04490.
- Propanoate <=> Propanoyl-CoA. Acetyl-CoA + Propanoate <=> Acetate + Propanoyl-CoA (R00928, EC 2.8.3.1). Catalysed by propionate CoA-transferase: LI98_20675.
- Propanoate <=> Propanoyl phosphate. ATP + Propanoate <=> ADP + Propanoyl phosphate (R01353, EC 2.7.2.1). Catalysed by acetate kinase: LI98_03895.
- Propenoyl-CoA => Propanoyl-CoA. Propanoyl-CoA + NADP+ <=> Propenoyl-CoA + NADPH + H+ (R00919, EC 1.3.1.-). Catalysed by acrylyl-CoA reductase (NADPH): LI98_10365.
- beta-Alanine <=> 3-Oxopropanoate. beta-Alanine + 2-Oxoglutarate <=> 3-Oxopropanoate + L-Glutamate (R00908, EC 2.6.1.19). Catalysed by 4-aminobutyrate aminotransferase: LI98_12385; 4-aminobutyrate aminotransferase / (S)-3-amino-2-methylpropionate transaminase / 5-aminovalerate transaminase: LI98_33050, LI98_14735, LI98_02885.
- Acetyl-CoA => Malonyl-CoA. ATP + Acetyl-CoA + HCO3- <=> ADP + Orthophosphate + Malonyl-CoA (R00742, EC 6.4.1.2). Catalysed by acetyl-CoA carboxylase biotin carboxyl carrier protein: LI98_09570; acetyl-CoA/propionyl-CoA/long-chain acyl-CoA carboxylase, biotin carboxylase, biotin carboxyl carrier protein: LI98_09010; acetyl-CoA/propionyl-CoA carboxylase carboxyl transferase subunit: LI98_21465.
- (S)-Methylmalonate semialdehyde => Propanoyl-CoA. (S)-Methylmalonate semialdehyde + CoA + NAD+ <=> Propanoyl-CoA + CO2 + NADH + H+ (R00935, EC 1.2.1.27). Catalysed by malonate-semialdehyde dehydrogenase (acetylating) / methylmalonate-semialdehyde dehydrogenase: LI98_07485, LI98_12190.
- Succinate <=> Succinyl-CoA. ATP + Succinate + CoA <=> ADP + Orthophosphate + Succinyl-CoA (R00405, EC 6.2.1.5). Catalysed by succinyl-CoA synthetase alpha subunit: LI98_27320; succinyl-CoA synthetase beta subunit: LI98_27325.
- Propane-1,2-diol => Propanal. Propane-1,2-diol <=> Propanal + H2O (R02376, EC 4.2.1.28). Catalysed by propanediol dehydratase large subunit: pduC (LI98_07730); propanediol dehydratase medium subunit: LI98_07735; propanediol dehydratase small subunit: LI98_07725.
- (S)-Lactate <=> Lactoyl-CoA. Lactoyl-CoA + Propanoate <=> (S)-Lactate + Propanoyl-CoA (R01449, EC 2.8.3.1). Catalysed by propionate CoA-transferase: LI98_20675.

Modules complete in this genome:
- Propanoyl-CoA metabolism, propanoyl-CoA => succinyl-CoA (M00741)
- Methylcitrate cycle (M00982)
